One subsystem of PlantCoreMetabolism v1.3.0 (lisa-schoenherr/BHAC_C3_C4_model), a genome-scale metabolic model of an organism or community that the file does not name: 3 reactions.

1. FORMATETHFLIG-RXN:Formate--tetrahydrofolate ligase, EC 6.3.4.3
   0.4 H+ [plastid] + Formate [plastid] + Tetrahydrofolate [plastid] + ATP [plastid] -> 10-FORMYL-THF [plastid] + ADP [plastid] + Pi [cytoplasm]

2. METHYLENETHFDEHYDROG-NADP-RXN:Methylenetetrahydrofolate dehydrogenase (NADP+), EC 1.5.1.5
   NADP + METHYLENE-THF -> NADPH + 5-10-METHENYL-THF  (cytoplasm)

3. METHENYLTHFCYCLOHYDRO-RXN:Methenyltetrahydrofolate cyclohydrolase, EC 3.5.4.9
   5-10-METHENYL-THF + H2O -> H+ + 10-FORMYL-THF  (cytoplasm)

Subsystem: formaldehydeoxidationV(tetrahydrofolatepathway)